Purine catabolism in Clostridioides difficile ATCC 9689
Subsystem of AGORA2 Clostridioides difficile ATCC 9689, a genome-scale metabolic model of Clostridioides difficile ATCC 9689, version 2.01. It holds 17 reactions and 29 genes.

1. 5aizc decarboxylase, EC 4.1.1.21
   5-amino-1-(5-phospho-D-ribosyl)imidazole-4-carboxylate + H+ → 5-amino-1-(5-phospho-D-ribosyl)imidazole + CO2  (cytosol)
   Genes: (M018_RS0111405 and unknown gene) or M018_RS0111405

2. 5-Hydroxyisourate amidohydrolase
   5-Hydroxyisourate + H2O ⇌ 5-Hydroxy-2-oxo-4-ureido-2,5-dihydro-1H-imidazole-5-carboxylate + H+  (cytosol)
   Genes: WP_009896482.1 or M018_RS0109210 or WP_009898829.1

3. 2-oxo-4-hydroxy-4-carboxy-5-ureidoimidazoline decarboxylase, EC 4.1.1.97
   5-Hydroxy-2-oxo-4-ureido-2,5-dihydro-1H-imidazole-5-carboxylate + H+ → Allantoin + CO2  (cytosol)
   Genes: WP_009897704.1

4. Adenosine Deaminase, EC 3.5.4.4
   Adenosine + H2O + H+ → Inosine + Ammonium  (cytosol)
   Genes: M018_RS0106790 or WP_009889699.1

5. Purine-Nucleoside Phosphorylase (Inosine), EC 2.4.2.1, 2.4.2.15
   Inosine + phosphate ⇌ Hypoxanthine + alpha-D-Ribose 1-phosphate  (cytosol)
   Genes: M018_RS0107820 or KNZ77_RS05985 or nadC

6. Purine-Nucleoside Phosphorylase (Deoxyinosine), EC 2.4.2.1, 2.4.2.4
   Deoxyinosine + phosphate ⇌ 2-Deoxy-D-ribose 1-phosphate + Hypoxanthine  (cytosol)
   Genes: M018_RS0107820 or KNZ77_RS05985

7. Purine-Nucleoside Phosphorylase (Deoxyadenosine), EC 2.4.2.1
   2-deoxyadenosine + phosphate ⇌ 2-Deoxy-D-ribose 1-phosphate + Adenine  (cytosol)
   Genes: M018_RS0107820 or KNZ77_RS05985

8. Purine-Nucleoside Phosphorylase (Deoxyguanosine), EC 2.4.2.1, 2.4.2.4
   Deoxyguanosine + phosphate ⇌ 2-Deoxy-D-ribose 1-phosphate + Guanine  (cytosol)
   Genes: M018_RS0107820 or KNZ77_RS05985

9. Guanine Deaminase, EC 3.5.4.3
   Guanine + H2O + H+ → Ammonium + Xanthine  (cytosol)
   Genes: (M018_RS0108520 or WP_009896806.1 or M018_RS0105090 or M018_RS0115315) or (M018_RS0106790 or WP_009889699.1)

10. xanthine phosphoribosyltransferase, EC 2.4.2.22, 2.4.2.8
   5-Phospho-alpha-D-ribose 1-diphosphate + Xanthine → Diphosphate + Xanthosine 5-phosphate  (cytosol)
   Genes: (M018_RS0118600 or M018_RS0103210) or (KNZ77_RS11435 or M018_RS0101310)

11. Xanthine:NAD+ Oxidoreductase, EC 1.17.1.4
   H2O + NAD+ + Xanthine → H+ + NADH + Urate  (cytosol)
   Genes: (M018_RS0105100 or M018_RS0105130) and (M018_RS0115335 or M018_RS0100020) and (M018_RS0100025 or M018_RS0115335 or M018_RS0105095)

12. Urate-3-ribonucleoside:orthophosphate D-ribosyltransferase
   phosphate + Urate-3-ribonucleoside ⇌ alpha-D-Ribose 1-phosphate + Urate  (cytosol)
   Genes: KNZ77_RS05990 or M018_RS0107825

13. Purine nucleoside:orthophosphate ribosyltransferase
   Nebularine + phosphate ⇌ Purine + alpha-D-Ribose 1-phosphate  (cytosol)
   Genes: KNZ77_RS05985

14. Purine-Nucleoside Phosphorylase (Guanosine), EC 2.4.2.1, 2.4.2.15
   Guanosine + phosphate ⇌ Guanine + alpha-D-Ribose 1-phosphate  (cytosol)
   Genes: M018_RS0107820 or KNZ77_RS05985 or nadC

15. Xanthine:Oxygen Oxidoreductase, EC 1.17.3.2
   H2O + O2 + Xanthine → Hydrogen peroxide + Urate  (cytosol)
   Genes: WP_018112632.1

16. adenosine hydrolase, EC 3.2.2.8
   Adenosine + H2O → Adenine + D-ribose  (cytosol)
   Genes: WP_009896825.1

17. 5-Nucleotidase (IMP), EC 3.1.3.5, 3.1.3.99
   H2O + IMP → Inosine + phosphate  (cytosol)
   Genes: M018_RS0102405